One subsystem of AGORA2 Streptococcus agalactiae GB00933, a genome-scale metabolic model of Streptococcus agalactiae GB00933, version 2.01: 4 reactions and 3 genes.

1. Dimethylallyltranstransferase, EC 2.5.1.1
   Dimethylallyl diphosphate + Isopentenyl diphosphate -> Geranyl diphosphate + Diphosphate  (cytosol)
   Genes: unknown genes and SAG0364_RS111510 and unknown gene

2. Geranyltranstransferase, EC 2.5.1.10
   Geranyl diphosphate + Isopentenyl diphosphate -> Farnesyl diphosphate + Diphosphate  (cytosol)
   Genes: unknown genes and SAG0364_RS111510) or SAG0364_RS111510

3. Farnesyltranstransferase, EC 2.5.1.29
   Farnesyl diphosphate + Isopentenyl diphosphate -> 2-trans,6-trans,10-trans-geranylgeranyl diphosphate(3-) + Diphosphate  (cytosol)
   Genes: SAG0364_RS117580

4. Farnesyltranstransferase (Trans, Trans, Cis-Geranylgeranyl Diphosphate-Generating), EC 2.5.1.-
   Farnesyl diphosphate + Isopentenyl diphosphate -> Diphosphate + trans,trans,cis-Geranylgeranyl diphosphate  (cytosol)
   Genes: SAG0364_RS112965

Subsystem: Cholesterol metabolism